Cardiolipin Biosynthesis CL(14:0/22:6(4Z,7Z,10Z,13Z,16Z,19Z)/20:3(11Z,14Z,17Z)/22:5(4Z,7Z,10Z,13Z,16Z)) (SMP0221456)

Organism: Homo sapiens
Category: Metabolite Pathway / Metabolic

Summary:
Cardiolipin (CL) is an important component of the inner mitochondrial membrane where it constitutes about 20% of the total lipid composition. It is essential for the optimal function of numerous enzymes that are involved in mitochondrial energy metabolism (Wikipedia). Cardiolipin biosynthesis occurs mainly in the mitochondria, but there also exists an alternative synthesis route for CDP-diacylglycerol that takes place in the endoplasmic reticulum. This second route may supplement this pathway. All membrane-localized enzymes are coloured dark green in the image. First, dihydroxyacetone phosphate (or glycerone phosphate) from glycolysis is used by the cytosolic enzyme glycerol-3-phosphate dehydrogenase [NAD(+)] to synthesize sn-glycerol 3-phosphate. Second, the mitochondrial outer membrane enzyme glycerol-3-phosphate acyltransferase esterifies an acyl-group to the sn-1 position of sn-glycerol 3-phosphate to form 1-acyl-sn-glycerol 3-phosphate (lysophosphatidic acid or LPA). Third, the enzyme 1-acyl-sn-glycerol-3-phosphate acyltransferase converts LPA into phosphatidic acid (PA or 1,2-diacyl-sn-glycerol 3-phosphate) by esterifying an acyl-group to the sn-2 position of the glycerol backbone. PA is then transferred to the inner mitochondrial membrane to continue cardiolipin synthesis. Fourth, magnesium-dependent phosphatidate cytidylyltransferase catalyzes the conversion of PA into CDP-diacylglycerol. Fifth, CDP-diacylglycerol--glycerol-3-phosphate 3-phosphatidyltransferase synthesizes phosphatidylglycerophosphate (PGP). Sixth, phosphatidylglycerophosphatase and protein-tyrosine phosphatase dephosphorylates PGP to form phosphatidylglycerol (PG). Last, cardiolipin synthase catalyzes the synthesis of cardiolipin by transferring a phosphatidyl group from a second CDP-diacylglycerol to PG. It requires a divalent metal cation cofactor.

Reactions among these elements:
1. Dihydroxyacetone phosphate + NADH => Glycerol 3-phosphate + NAD; catalyst: Glycerol-3-phosphate dehydrogenase [NAD(+)], cytoplasmic (GPD1)
2. CDP-DG(14:0/18:1(9Z)) + Glycerol 3-phosphate => PGP(14:0/18:1(9Z)) + Cytidine monophosphate; catalyst: CDP-diacylglycerol--glycerol-3-phosphate 3-phosphatidyltransferase, mitochondrial
3. Tetradecanoyl-CoA  + Glycerol 3-phosphate => Coenzyme A + LysoPA(14:0/0:0); catalyst: Glycerol-3-phosphate acyltransferase (GPAM), glycerol-3-phosphate acyltransferase
4. LysoPA(14:0/0:0) + Oleoyl-CoA => Coenzyme A + PA(14:0/18:1(9Z)); catalyst: 1-Acyl-sn-glycerol-3-phosphate acyltransferase epsilon

Proteins:
Glycerol-3-phosphate dehydrogenase [NAD(+)], cytoplasmic (GPD1, P21695); 1-Acyl-sn-glycerol-3-phosphate acyltransferase epsilon (AGPAT5, Q9NUQ2); Phosphatidate cytidylyltransferase 2 (CDS2, O95674); CDP-diacylglycerol--glycerol-3-phosphate 3-phosphatidyltransferase, mitochondrial (PGS1, Q32NB8); Phosphatidylglycerophosphatase and protein-tyrosine phosphatase 1 (PTPMT1, Q8WUK0); Cardiolipin synthase (CRLS1, Q9UJA2); Glycerol-3-phosphate acyltransferase

Genes in the diagram:
GPAM

Metabolites:
CDP-DG(14:0/18:1(9Z)); Coenzyme A; Cytidine monophosphate; Cytidine triphosphate; Dihydroxyacetone phosphate; Glycerol 3-phosphate; Hydrogen Ion; LysoPA(14:0/0:0); NAD; NADH; Oleoyl-CoA; PA(14:0/18:1(9Z)); PG(16:0/16:0); PGP(14:0/18:1(9Z)); Phosphate; Pyrophosphate; Tetradecanoyl-CoA ; Water

References:
PMID 16678169, PMID 21173190, PMID 22409430, PMID 18238778, PMID 16460752, PMID 24549054, PMID 7772607, PMID 14702039, PMID 17974005